Organism: Bos taurus
Category: Metabolic
Propagated by homology from PW042029

## Summary
A triglyceride (TG, triacylglycerol, TAG, or triacylglyceride) is an ester derived from glycerol and three fatty acids. Triglycerides are the main constituents of body fat in humans and other animals, as well as vegetable fat. They are also present in the blood to enable the bidirectional transference of adipose fat and blood glucose from the liver, and are a major component of human skin oils. (Wikipedia) De novo biosynthesis of triglycerides is also known as the phosphatidic acid pathway, and it is mainly associated with the liver and adipose tissue. All membrane-localized enzymes are coloured dark green in the image. First, dihydroxyacetone phosphate (or glycerone phosphate) from glycolysis is used by the cytosolic enzyme glycerol-3-phosphate dehydrogenase [NAD(+)] to synthesize sn-glycerol 3-phosphate. Second, the mitochondrial outer membrane enzyme glycerol-3-phosphate acyltransferase esterifies an acyl-group to the sn-1 position of sn-glycerol 3-phosphate to form 1-acyl-sn-glycerol 3-phosphate (lysophosphatidic acid or LPA). The next three steps are localized to the endoplasmic reticulum membrane. The enzyme 1-acyl-sn-glycerol-3-phosphate acyltransferase converts LPA into phosphatidic acid (1,2-diacyl-sn-glycerol 3-phosphate) by esterifying an acyl-group to the sn-2 position of the glycerol backbone. Next, magnesium-dependent phosphatidate phosphatase catalyzes the conversion of phosphatidic acid into diacylglycerol. Last, the enzyme diacylglycerol O-acyltransferase synthesizes triacylglycerol from diacylglycerol and a fatty acyl-CoA.

## Reactions among these elements
1. Dihydroxyacetone phosphate + NADH => Glycerol 3-phosphate + NAD; catalysed by Glycerol-3-phosphate dehydrogenase [NAD(+)], cytoplasmic (GPD1)
2. Isoheneicosanoyl-CoA + Glycerol 3-phosphate => Coenzyme A + LysoPA(i-21:0/0:0); catalysed by Glycerol-3-phosphate acyltransferase (GNPAT)
3. LysoPA(i-21:0/0:0) + Anteisopentadecanoyl-CoA => Coenzyme A + PA(i-21:0/a-15:0); catalysed by 1-Acyl-sn-glycerol-3-phosphate acyltransferase (AGPAT1)
4. PA(i-21:0/a-15:0) + Water => DG(i-21:0/a-15:0/0:0) + Phosphate; catalysed by Phosphatidate phosphatase
5. DG(i-21:0/a-15:0/0:0) + Docosanoyl-CoA => TG(i-21:0/a-15:0/22:0) + Coenzyme A; catalysed by Diacylglycerol O-acyltransferase

## Proteins
Glycerol-3-phosphate dehydrogenase [NAD(+)], cytoplasmic (GPD1, Q5EA88)

## Metabolites
Anteisopentadecanoyl-CoA; Coenzyme A; DG(i-21:0/a-15:0/0:0); Dihydroxyacetone phosphate; Docosanoyl-CoA; Glycerol 3-phosphate; Hydrogen Ion; Isoheneicosanoyl-CoA; LysoPA(i-21:0/0:0); NAD; NADH; PA(i-21:0/a-15:0); Phosphate; TG(i-21:0/a-15:0/22:0); Water

Pathway: De Novo Triacylglycerol Biosynthesis TG(i-21:0/a-15:0/22:0) (PW166340)